Corynebacterium glutamicum ATCC 13032 (ModelSEED/ProjectNotebooks): One carbon pool by folate
Organism: Corynebacterium glutamicum ATCC 13032
7 reactions and 4 genes.
The model file names no subsystems; reactions are grouped by the subsystem or pathway that their identifiers have in BiGG, VMH, KEGG or MetaCyc, so a group may be only a fragment of its pathway.

1. 5-methyltetrahydrofolate:NADP+ oxidoreductase, EC 1.5.1.20
   NADP + 5-Methyltetrahydrofolate <-> NADPH + 5-10-Methylenetetrahydrofolate + H+  (cytosol)
   Genes: peg_1979

2. 5,10-methylenetetrahydrofolate:NADP+ oxidoreductase, EC 1.5.1.5
   NADP + 5-10-Methylenetetrahydrofolate <-> 5-10-Methenyltetrahydrofolate + NADPH  (cytosol)
   Genes: peg_750

3. 5,10-Methenyltetrahydrofolate 5-hydrolase(decyclizing), EC 3.5.4.9
   5-10-Methenyltetrahydrofolate + H2O <-> 10-Formyltetrahydrofolate + H+  (cytosol)
   Genes: peg_750

4. 5-methyltetrahydrofolate:NAD+ oxidoreductase, EC 1.5.1.20
   NAD + 5-Methyltetrahydrofolate <-> NADH + 5-10-Methylenetetrahydrofolate + H+  (cytosol)
   Genes: peg_1979

5. 5-Formyltetrahydrofolate cyclo-ligase (ADP-forming), EC 6.3.3.2
   5-Formyltetrahydrofolate + ATP -> 5-10-Methenyltetrahydrofolate + Phosphate + ADP  (cytosol)
   Genes: peg_928

6. 5,6,7,8-Tetrahydrofolate:NADP+ oxidoreductase, EC 1.5.1.3
   NADP + Tetrahydrofolate <-> NADPH + Dihydrofolate + H+  (cytosol)
   Genes: peg_893

7. Dihydrofolate:NADP+ oxidoreductase, EC 1.5.1.3
   NADP + Dihydrofolate <-> NADPH + Folate + H+  (cytosol)
   Genes: peg_893